Cardiolipin Biosynthesis CL(14:0/20:2(11Z,14Z)/20:3(11Z,14Z,17Z)/22:5(7Z,10Z,13Z,16Z,19Z)) (SMP0201786, PW203479)

Organism: Homo sapiens
Category: Metabolic

Reactions among these elements
1. Dihydroxyacetone phosphate + NADH => Glycerol 3-phosphate + NAD; catalysed by Glycerol-3-phosphate dehydrogenase [NAD(+)], cytoplasmic (GPD1)
2. Tetradecanoyl-CoA  + Glycerol 3-phosphate => Coenzyme A + LysoPA(14:0/0:0); catalysed by Glycerol-3-phosphate acyltransferase (GPAM), glycerol-3-phosphate acyltransferase
3. LysoPA(14:0/0:0) + Eicosadienoyl-CoA => Coenzyme A + PA(14:0/20:2(11Z,14Z)); catalysed by 1-Acyl-sn-glycerol-3-phosphate acyltransferase epsilon

Proteins
Glycerol-3-phosphate dehydrogenase [NAD(+)], cytoplasmic (GPD1, P21695); 1-Acyl-sn-glycerol-3-phosphate acyltransferase epsilon (AGPAT5, Q9NUQ2); Phosphatidate cytidylyltransferase 2 (CDS2, O95674); CDP-diacylglycerol--glycerol-3-phosphate 3-phosphatidyltransferase, mitochondrial (PGS1, Q32NB8); Phosphatidylglycerophosphatase and protein-tyrosine phosphatase 1 (PTPMT1, Q8WUK0); Glycerol-3-phosphate acyltransferase

Genes in the diagram
GPAM

Metabolites
Coenzyme A; Cytidine monophosphate; Cytidine triphosphate; Dihydroxyacetone phosphate; Eicosadienoyl-CoA; Glycerol 3-phosphate; Hydrogen Ion; LysoPA(14:0/0:0); NAD; NADH; PA(14:0/20:2(11Z,14Z)); PG(16:0/16:0); Phosphate; Pyrophosphate; Tetradecanoyl-CoA ; Water

Summary
Cardiolipin (CL) is an important component of the inner mitochondrial membrane where it constitutes about 20% of the total lipid composition. It is essential for the optimal function of numerous enzymes that are involved in mitochondrial energy metabolism (Wikipedia). Cardiolipin biosynthesis occurs mainly in the mitochondria, but there also exists an alternative synthesis route for CDP-diacylglycerol that takes place in the endoplasmic reticulum. This second route may supplement this pathway. All membrane-localized enzymes are coloured dark green in the image. First, dihydroxyacetone phosphate (or glycerone phosphate) from glycolysis is used by the cytosolic enzyme glycerol-3-phosphate dehydrogenase [NAD(+)] to synthesize sn-glycerol 3-phosphate. Second, the mitochondrial outer membrane enzyme glycerol-3-phosphate acyltransferase esterifies an acyl-group to the sn-1 position of sn-glycerol 3-phosphate to form 1-acyl-sn-glycerol 3-phosphate (lysophosphatidic acid or LPA). Third, the enzyme 1-acyl-sn-glycerol-3-phosphate acyltransferase converts LPA into phosphatidic acid (PA or 1,2-diacyl-sn-glycerol 3-phosphate) by esterifying an acyl-group to the sn-2 position of the glycerol backbone. PA is then transferred to the inner mitochondrial membrane to continue cardiolipin synthesis. Fourth, magnesium-dependent phosphatidate cytidylyltransferase catalyzes the conversion of PA into CDP-diacylglycerol. Fifth, CDP-diacylglycerol--glycerol-3-phosphate 3-phosphatidyltransferase synthesizes phosphatidylglycerophosphate (PGP). Sixth, phosphatidylglycerophosphatase and protein-tyrosine phosphatase dephosphorylates PGP to form phosphatidylglycerol (PG). Last, cardiolipin synthase catalyzes the synthesis of cardiolipin by transferring a phosphatidyl group from a second CDP-diacylglycerol to PG. It requires a divalent metal cation cofactor.

References
PMID 16678169, PMID 21173190, PMID 22409430, PMID 16460752, PMID 24549054, PMID 7772607, PMID 14702039, PMID 17974005